One subsystem of Lactobacillus hamsteri DSM 5661 = JCM 6256 (Tjmoutinho/Lactobacillus), a genome-scale metabolic model of Lactobacillus hamsteri DSM 5661 = JCM 6256: 7 reactions and 7 genes.
The model file names no subsystems; reactions are grouped by the subsystem or pathway that their identifiers have in BiGG, VMH, KEGG or MetaCyc, so a group may be only a fragment of its pathway.

1. ATP:6-deoxy-L-galactose 1-phosphotransferase, EC 2.7.1.52
   ATP + L-Fucose ⇌ ADP + H+ + L-Fucose 1-phosphate  (cytosol)
   Genes: 1423754_._3_._peg_._1338

2. D-Glucitol:NAD+ 2-oxidoreductase, EC 1.1.1.124, 1.1.1.138, 1.1.1.14
   NAD + Sorbitol ⇌ NADH + H+ + D-Fructose  (cytosol)
   Genes: 1423754_._3_._peg_._586

3. ATP:D-fructose 1-phosphotransferase, EC 2.7.1.3
   ATP + D-Fructose ⇌ ADP + H+ + D-fructose-1-phosphate  (cytosol)
   Genes: 1423754_._3_._peg_._43

4. ATP:D-fructose-1-phosphate 6-phosphotransferase, EC 2.7.1.56
   ATP + D-fructose-1-phosphate ⇌ ADP + H+ + D-fructose-1,6-bisphosphate  (cytosol)
   Genes: 1423754_._3_._peg_._1338 or 1423754_._3_._peg_._1149

5. D-Fructose 1-phosphate D-glyceraldehyde-3-phosphate-lyase, EC 4.1.2.13
   D-fructose-1-phosphate ⇌ Glycerone-phosphate + D-Glyceraldehyde  (cytosol)
   Genes: 1423754_._3_._peg_._1543

6. L-Rhamnulose-1-phosphate lactaldehyde-lyase, EC 4.1.2.19
   L-Rhamnulose 1-phosphate ⇌ Glycerone-phosphate + L-Lactaldehyde  (cytosol)
   Genes: 1423754_._3_._peg_._125

7. ATP:D-glyceraldehyde 3-phosphotransferase, EC 2.7.1.28
   ATP + D-Glyceraldehyde ⇌ ADP + H+ + Glyceraldehyde3-phosphate  (cytosol)
   Genes: 1423754_._3_._peg_._107

Subsystem: Fructose and mannose metabolism